Reactions with no subsystem in Xanthobacter autotrophicus (strain ATCC BAA-1158 / Py2) (part 2 of 6)
Subsystem of Path2Models BMID000000140481, a genome-scale metabolic model of Xanthobacter autotrophicus (strain ATCC BAA-1158 / Py2). It holds 771 reactions and 623 genes.

- an N-acetyl-β-D-hexosaminide + H2O ⇌ an N-acetyl-β-D-hexosamine + A in the intracellular. MNXR61712_i (EC 3.2.1.52), encoded by MetaCyc_GHS6_4468_MONOMER.
- H2O + ammoniodiacetate + flavin mononucleotide + glyoxylate ⇌ FMNH2 + dioxygen + nitrilotriacetate in the intracellular. nitrilotriacetate,FMNH2:oxygen oxidoreductase (glyoxylate-forming) (EC 1.14.14.10), encoded by MetaCyc_GHS6_1139_MONOMER.
- H(+) + NADH(2-) + FMNH2 + dioxygen ⇌ 5,6-dimethylbenzimidazole + D-erythrose 4-phosphate(2-) + unknown + NAD(+) in the intracellular. MNXR23444_i (EC 1.14.99.40), encoded by MetaCyc_GHS6_2837_MONOMER.
- H(+) + NADH(2-) + a trans tetradec-2-enoyl-[acp] ⇌ a myristoyl-[acp] + NAD(+) in the intracellular. MNXR23953_i (EC 1.3.1.9), no gene assigned.
- (KDO)2-(palmitoleoyl-myristoyl)-lipid A + holo-[acyl-carrier protein] ⇌ a myristoyl-[acp] + (KDO)2-(palmitoleoyl)-lipid IVA in the intracellular. MNXR37202_i (EC 2.3.1.-), no gene assigned.
- holo-[acyl-carrier protein] + Kdo2-lipid A(6-) ⇌ (KDO)2-(lauroyl)-lipid IVA + a myristoyl-[acp] in the intracellular. MNXR37201_i (EC 2.3.1.-), no gene assigned.
- H2O + a myristoyl-[acp] ⇌ myristate + holo-[acyl-carrier protein] in the intracellular. MNXR37325_i (EC 3.1.2.14), encoded by MetaCyc_GHS6_1015_MONOMER.
- (KDO)2-(palmitoleoyl)-lipid IVA + holo-[acyl-carrier protein] ⇌ a palmitoleoyl-[acp] + (KDO)2-lipid IVA in the intracellular. MNXR37224_i (EC 2.3.1.-), no gene assigned.
- a 3-oxo-cis-vaccenoyl-[acp] + CO(2) + holo-[acyl-carrier protein] ⇌ a palmitoleoyl-[acp] + a malonyl-[acp] in the intracellular. MNXR36778_i (EC 2.3.1.179), no gene assigned.
- H(+) + a trans-Δ3-cis-Δ9-hexadecenoyl-[acp] + NADPH ⇌ NADP(+) + a palmitoleoyl-[acp] in the intracellular. MNXR20971_i (EC 1.3.1.10), no gene assigned.
- H2O + a palmitoleoyl-[acp] ⇌ H(+) + holo-[acyl-carrier protein] + palmitoleate in the intracellular. MNXR37888_i (EC 3.1.2.14), encoded by MetaCyc_GHS6_1015_MONOMER.
- a 3-oxo-petroslinoyl-[acp] + CO(2) + holo-[acyl-carrier protein] ⇌ a Δ4-hexadecenoyl-[acp] + a malonyl-[acp] in the intracellular. MNXR37790_i, no gene assigned.
- CO(2) + a 3-oxo-myristoyl-[acp] + holo-[acyl-carrier protein] ⇌ a dodecanoyl-[acp] + a malonyl-[acp] in the intracellular. MNXR37884_i (EC 2.3.1.41), encoded by MetaCyc_GHS6_2950_MONOMER or MetaCyc_GHS6_4441_MONOMER.
- CoA + CO(2) + an acetoacetyl-[acp] ⇌ acetyl-CoA(4-) + a malonyl-[acp] in the intracellular. MNXR19386_i (EC 2.3.1.180), encoded by MetaCyc_GHS6_53_MONOMER.
- CO(2) + a 3-oxo-octanoyl-[acp] + holo-[acyl-carrier protein] ⇌ a malonyl-[acp] + a hexanoyl-[acp] in the intracellular. MNXR37881_i (EC 2.3.1.41), encoded by MetaCyc_GHS6_2950_MONOMER or MetaCyc_GHS6_4441_MONOMER.
- a cis-Δ3-decenoyl-[acp] + a malonyl-[acp] ⇌ a 3-oxo-cis-Δ5-dodecenoyl-[acp] + CO(2) + holo-[acyl-carrier protein] in the intracellular. MNXR37931_i, encoded by MetaCyc_GHS6_53_MONOMER.
- H(+) + a 3-oxo-cis-Δ5-dodecenoyl-[acp] + NADPH ⇌ a 3R-hydroxy cis Δ5-dodecenoyl-[acp] + NADP(+) in the intracellular. MNXR24130_i (EC 1.1.1.100), no gene assigned.
- a trans-Δ3-cis-Δ5-dodecenoyl-[acp] + H2O ⇌ a 3R-hydroxy cis Δ5-dodecenoyl-[acp] in the intracellular. MNXR24131_i (EC 4.2.1.59), no gene assigned.
- H(+) + a trans-Δ3-cis-Δ5-dodecenoyl-[acp] + NADPH ⇌ a cis-Δ5-dodecenoyl-[acp] + NADP(+) in the intracellular. MNXR24132_i (EC 1.3.1.10), no gene assigned.
- a 3-oxo-cis-Δ7-tetradecenoyl-[acp] + CO(2) + holo-[acyl-carrier protein] ⇌ a cis-Δ5-dodecenoyl-[acp] + a malonyl-[acp] in the intracellular. MNXR37315_i (EC 2.3.1.41), encoded by MetaCyc_GHS6_385_MONOMER or MetaCyc_GHS6_1017_MONOMER or MetaCyc_GHS6_1018_MONOMER or MetaCyc_GHS6_3163_MONOMER or MetaCyc_GHS6_3851_MONOMER or MetaCyc_GHS6_2950_MONOMER or MetaCyc_GHS6_4441_MONOMER.
- CoA + CO(2) + a 3-oxo-behenoyl-[acp] ⇌ icosanoyl-CoA(4-) + a malonyl-[acp] in the intracellular. MNXR24531_i (EC 2.3.1.41), encoded by MetaCyc_GHS6_53_MONOMER or MetaCyc_GHS6_385_MONOMER or MetaCyc_GHS6_1017_MONOMER or MetaCyc_GHS6_1018_MONOMER or MetaCyc_GHS6_3163_MONOMER or MetaCyc_GHS6_3851_MONOMER or MetaCyc_GHS6_2950_MONOMER or MetaCyc_GHS6_4441_MONOMER.
- CO(2) + a 3-oxo-decanoyl-[acp] + holo-[acyl-carrier protein] ⇌ an octanoyl-[acp] + a malonyl-[acp] in the intracellular. MNXR37882_i (EC 2.3.1.41), encoded by MetaCyc_GHS6_2950_MONOMER or MetaCyc_GHS6_4441_MONOMER.
- H(+) + NADH(2-) + a trans oct-2-enoyl-[acp] ⇌ an octanoyl-[acp] + NAD(+) in the intracellular. MNXR23950_i (EC 1.3.1.9), no gene assigned.
- an octanoyl-[acp] + lipoylprotein ⇌ a [lipoyl-carrier protein] N6-octanoyl-L-lysine + holo-[acyl-carrier protein] in the intracellular. MNXR63989_i (EC 2.3.1.181), encoded by MetaCyc_GHS6_4129_MONOMER.
- ATP + octanoate + lipoylprotein ⇌ diphosphate(3-) + AMP + a [lipoyl-carrier protein] N6-octanoyl-L-lysine in the intracellular. MNXR63877_i, no gene assigned.
- 2 5'-deoxyadenosine + 2 L-methionine zwitterion + a [lipoyl-carrier protein] N6-lipoyl-L-lysine ⇌ 2 S-adenosyl-L-methionine + a [lipoyl-carrier protein] N6-octanoyl-L-lysine + 2 hydrogen sulfide in the intracellular. MNXR63990_i (EC 2.8.1.8), encoded by MetaCyc_GHS6_3943_MONOMER.
- H(+) + S-adenosyl-L-homocysteine + tRNA containing 5-methylaminomethyl-2-thiouridylate ⇌ S-adenosyl-L-methionine + a tRNA containing 5-aminomethyl-2-thiouridine in the intracellular. S-adenosyl-L-methionine:tRNA 5-methylaminomethyl-2-thiouridine methyltransferase (EC 2.1.1.61), encoded by MetaCyc_GHS6_407_MONOMER.
- H(+) + S-adenosyl-L-homocysteine + a protein L-β-isoaspartate α-methyl ester ⇌ S-adenosyl-L-methionine + a [protein]-L-β-isoaspartate in the intracellular. MNXR19361_i (EC 2.1.1.77), encoded by MetaCyc_GHS6_4288_MONOMER or MetaCyc_GHS6_4471_MONOMER.
- S-adenosyl-L-homocysteine + N7-methylguanine46 in tRNA ⇌ guanine46 in tRNA + S-adenosyl-L-methionine in the intracellular. MNXR24845_i (EC 2.1.1.33), encoded by MetaCyc_GHS6_1834_MONOMER.
- H(+) + S-adenosyl-L-homocysteine + a [protein]-N5-methyl-L-glutamine ⇌ S-adenosyl-L-methionine + a [protein]-L-glutamine in the intracellular. MNXR24116_i, encoded by MetaCyc_GHS6_2648_MONOMER.
- S-adenosyl-L-homocysteine + a methylated ribosomal protein L11 ⇌ S-adenosyl-L-methionine + a non-methylated ribosomal protein L11 in the intracellular. MNXR24277_i, encoded by MetaCyc_GHS6_1438_MONOMER.
- H(+) + S-adenosyl-L-homocysteine + N1-methylguanine9 in tRNA ⇌ guanine9 in tRNA + S-adenosyl-L-methionine in the intracellular. MNXR57541_i (EC 2.1.1.221), encoded by MetaCyc_GHS6_2537_MONOMER.
- S-adenosyl-L-homocysteine + a protein c-terminal s-farnesyl-l-cysteine methyl ester ⇌ S-adenosyl-L-methionine + a protein c-terminal S-farnesyl-L-cysteine in the intracellular. MNXR19339_i (EC 2.1.1.100), encoded by MetaCyc_GHS6_4894_MONOMER or MetaCyc_GHS6_4945_MONOMER or MetaCyc_GHS6_4968_MONOMER or MetaCyc_GHS6_4796_MONOMER.
- H(+) + precorrin-3A(7-) + S-adenosyl-L-homocysteine ⇌ S-adenosyl-L-methionine + precorrin-2(7-) in the intracellular. MNXR4115_i (EC 2.1.1.130), encoded by MetaCyc_GHS6_3315_MONOMER.
- 4 H(+) + cobalt-precorrin-2 ⇌ precorrin-2(7-) + Co(2+) in the intracellular. MNXR63613_i (EC 4.99.1.3), no gene assigned.
- 2 H(+) + S-adenosyl-L-methionine + cobalt-precorrin-7 ⇌ CO(2) + S-adenosyl-L-homocysteine + cobalt-precorrin-8x in the intracellular. MNXR9219_i (EC 2.1.1.196), encoded by MetaCyc_GHS6_3312_MONOMER.
- cobalt-precorrin-8x ⇌ cobyrinate in the intracellular. MNXR37818_i, encoded by MetaCyc_GHS6_3316_MONOMER.
- 2 H2O + 2 ATP + 2 L-glutamine zwitterion + cobyrinate ⇌ 3 H(+) + 2 ADP + 2 L-glutamate + 2 phosphate + cob(II)yrinic acid a,c diamide(4-) in the intracellular. MNXR63614_i (EC 6.3.5.11), encoded by MetaCyc_GHS6_4848_MONOMER or MetaCyc_GHS6_586_MONOMER or MetaCyc_GHS6_714_MONOMER or MetaCyc_GHS6_764_MONOMER or MetaCyc_GHS6_1853_MONOMER or MetaCyc_GHS6_2897_MONOMER or MetaCyc_GHS6_3044_MONOMER or MetaCyc_GHS6_3308_MONOMER or MetaCyc_GHS6_4060_MONOMER or MetaCyc_GHS6_4813_MONOMER.
- 3 H(+) + flavin mononucleotide + 2 cob(I)yrinate a,c-diamide ⇌ FMNH2 + 2 cob(II)yrinic acid a,c diamide(4-) in the intracellular. MNXR62101_i (EC 1.16.8.1), encoded by MetaCyc_GHS6_2837_MONOMER.
- H(+) + H2O + glycolaldehyde + flavin mononucleotide + HSO(3)(-) ⇌ 2-hydroxyethane-1-sulfonate + FMNH2 + dioxygen in the intracellular. MNXR55404_i (EC 1.14.14.5), encoded by MetaCyc_GHS6_1226_MONOMER or MetaCyc_GHS6_3495_MONOMER or MetaCyc_GHS6_3502_MONOMER.
- H(+) + butanal + H2O + flavin mononucleotide + HSO(3)(-) ⇌ FMNH2 + dioxygen + butane-1-sulfonate in the intracellular. MNXR55407_i (EC 1.14.14.5), no gene assigned.
- 2 H2O + 4 ferricytochrome c ⇌ 4 a reduced c-type cytochrome + dioxygen in the intracellular. MNXR61914_i (EC 1.9.3.1), encoded by MetaCyc_GHS6_463_MONOMER or MetaCyc_GHS6_465_MONOMER or MetaCyc_GHS6_1969_MONOMER or MetaCyc_GHS6_4701_MONOMER or MetaCyc_GHS6_462_MONOMER or MetaCyc_GHS6_4705_MONOMER or MetaCyc_GHS6_4706_MONOMER.
- H2O + 2 ferricytochrome c + dinitrogen ⇌ 2 H(+) + 2 a reduced c-type cytochrome + dinitrogen oxide in the intracellular. MNXR62554_i (EC 1.7.2.4), no gene assigned.
- H2O + 2 ferricytochrome c + dinitrogen oxide ⇌ 2 H(+) + 2 a reduced c-type cytochrome + 2 nitric oxide in the intracellular. MNXR62050_i (EC 1.7.2.5), no gene assigned.
- H2O + 2 ferricytochrome c + hydroxylamine ⇌ 5 H(+) + nitrite + 2 a reduced c-type cytochrome in the intracellular. MNXR61976_i (EC 1.7.2.-), no gene assigned.
- a reduced c-type cytochrome + an oxidized cytochrome c554 ⇌ a reduced cytochrome c554 + ferricytochrome c in the intracellular. MNXR63084_i, no gene assigned.
- 7 H(+) + nitrite + 6 a reduced c-type cytochrome ⇌ NH4(+) + 2 H2O + 6 ferricytochrome c in the intracellular. MNXR61471_i (EC 1.7.2.2), encoded by MetaCyc_GHS6_1411_MONOMER.
- H2O + nitric oxide + ferricytochrome c ⇌ 2 H(+) + nitrite + a reduced c-type cytochrome in the intracellular. MNXR62051_i (EC 1.7.2.1), encoded by MetaCyc_GHS6_1411_MONOMER.
- 2 H(+) + 2 a reduced c-type cytochrome + pyruvate ⇌ 2 ferricytochrome c + (R)-lactate in the intracellular. MNXR61920_i (EC 1.1.2.4), encoded by MetaCyc_GHS6_1436_MONOMER.
- nitrite + ferricytochrome ⇌ nitrate + ferrocytochrome in the intracellular. MNXR62049_i (EC 1.9.6.1), no gene assigned.
- 7 H(+) + nitrite + 6 a reduced cytochrome c552 ⇌ 6 an oxidized cytochrome c552 + NH4(+) + 2 H2O in the intracellular. MNXR24220_i (EC 1.7.2.2), no gene assigned.
- 4 H(+) + H2O + 4 porphobilinogen(1-) ⇌ 4 H(+) + 4 NH4(+) + hydroxymethylbilane in the intracellular. MNXR37222_i (EC 2.5.1.61), encoded by MetaCyc_GHS6_1171_MONOMER.
- H2O + uroporphyrinogen III(8-) ⇌ hydroxymethylbilane in the intracellular. MNXR32575_i (EC 4.2.1.75), encoded by MetaCyc_GHS6_1172_MONOMER.
- H(+) + NH4(+) ⇌ NH4(+) in the intracellular. MNXR24226_i, no gene assigned.
- 2 H(+) + H2O + dioxygen + 4-Imidazolone-5-propanoate ⇌ NH4(+) + formate + 4-oxoglutaramate in the intracellular. MNXR63351_i, no gene assigned.
- H2O + formyl-L-methionyl peptide ⇌ H(+) + formate + methionyl peptide in the intracellular. Formyl-L-methionyl peptide amidohydrolase (EC 3.5.1.88), encoded by MetaCyc_GHS6_632_MONOMER or MetaCyc_GHS6_3337_MONOMER.
- formate + oxalyl-CoA(5-) ⇌ oxalate(2-) + formyl-CoA in the intracellular. MNXR63855_i (EC 2.8.3.16), encoded by MetaCyc_GHS6_492_MONOMER or MetaCyc_GHS6_1259_MONOMER.
- H2O + formyl-CoA ⇌ H(+) + CoA + formate in the intracellular. MNXR61948_i (EC 3.1.2.10), no gene assigned.
- H(+) + formate + 5,6,7,8-tetrahydromethanopterin(3-) ⇌ N(5)-formyl-5,6,7,8-tetrahydromethanopterin(3-) + H2O in the intracellular. MNXR22526_i, encoded by MetaCyc_GHS6_1812_MONOMER.
- H(+) + a reduced hydrogenase 3 + CO(2) ⇌ an oxidized hydrogenase 3 + formate in the intracellular. MNXR22038_i, encoded by MetaCyc_GHS6_665_MONOMER or MetaCyc_GHS6_666_MONOMER or MetaCyc_GHS6_3519_MONOMER.
- 2 H(+) + a reduced hydrogenase 3 ⇌ an oxidized hydrogenase 3 + H2 in the intracellular. MNXR62576_i, no gene assigned.
- 2 H(+) + H2 + a menaquinone ⇌ 2 H(+) + a menaquinol in the intracellular. MNXR63898_i (EC 1.12.99.6), encoded by MetaCyc_GHS6_344_MONOMER or MetaCyc_GHS6_2197_MONOMER or MetaCyc_GHS6_2196_MONOMER.
- a menaquinol + oxaloacetate ⇌ a menaquinone + (S)-malate in the intracellular. MNXR52452_i (EC 1.1.5.4), no gene assigned.
- succinate(2-) + a menaquinone ⇌ a menaquinol + fumarate(2-) in the intracellular. MNXR52112_i (EC 1.3.5.4), encoded by MetaCyc_GHS6_1987_MONOMER.
- protoporphyrinogen(2-) + 3 a menaquinone ⇌ 3 a menaquinol + Protoporphyrin in the intracellular. MNXR63934_i (EC 1.3.5.3), no gene assigned.
- 2 H(+) + formate + a menaquinone ⇌ H(+) + CO(2) + a menaquinol in the intracellular. MNXR52040_i (EC 1.1.5.6), encoded by MetaCyc_GHS6_3517_MONOMER.
- CO(2) + reduced ferredoxin + indol-3-ylacetyl-CoA(4-) ⇌ CoA + oxidized ferredoxin + 3-(indol-3-yl)pyruvate in the intracellular. 3-(indol-3-yl)pyruvate:ferredoxin oxidoreductase (decarboxylating,CoA-indole-acetylating) (EC 1.2.7.8), encoded by MetaCyc_GHS6_392_MONOMER.
- H(+) + CO(2) + reduced ferredoxin ⇌ oxidized ferredoxin + H2O + carbon monoxide in the intracellular. MNXR57132_i (EC 1.2.7.4), no gene assigned.
- CoA + a [methyl-Co(III) corrinoid Fe-S protein] + carbon monoxide ⇌ acetyl-CoA(4-) + a [Co(I) corrinoid Fe-S protein] in the intracellular. MNXR61853_i (EC 2.3.1.169), encoded by MetaCyc_GHS6_1493_MONOMER.
- 5-methyltetrahydrofolate(2-) + a [Co(I) corrinoid Fe-S protein] ⇌ (6S)-5,6,7,8-tetrahydrofolate + a [methyl-Co(III) corrinoid Fe-S protein] in the intracellular. MNXR20546_i (EC 2.1.1.258), no gene assigned.
- (6R)-5,10-methylenetetrahydrofolate + H2O ⇌ formaldehyde + (6S)-5,6,7,8-tetrahydrofolate in the intracellular. R09093, no gene assigned.
- 2 H2O + formaldehyde ⇌ methanol + hydrogen peroxide in the intracellular. methanol:hydrogen-peroxide oxidoreductase (EC 1.11.1.21, 1.11.1.6, 1.11.1.7), encoded by Xaut_2321.
- H(+) + methanol + salicylate ⇌ methyl salicylate + H2O in the intracellular. MNXR24752_i (EC 3.1.1.1), encoded by MetaCyc_GHS6_60_MONOMER or MetaCyc_GHS6_1508_MONOMER or MetaCyc_GHS6_3794_MONOMER or MetaCyc_GHS6_3888_MONOMER or MetaCyc_GHS6_2671_MONOMER.
- H2O + methyl (-)-jasmonate ⇌ H(+) + methanol + jasmonate in the intracellular. MNXR62209_i (EC 3.1.1.1), encoded by MetaCyc_GHS6_60_MONOMER or MetaCyc_GHS6_1508_MONOMER or MetaCyc_GHS6_3794_MONOMER or MetaCyc_GHS6_3888_MONOMER or MetaCyc_GHS6_2671_MONOMER.
- H(+) + methanol + indole-3-acetate ⇌ methyl indole-3-acetate + H2O in the intracellular. MNXR21002_i (EC 3.1.1.1), encoded by MetaCyc_GHS6_60_MONOMER or MetaCyc_GHS6_1508_MONOMER or MetaCyc_GHS6_3794_MONOMER or MetaCyc_GHS6_3888_MONOMER or MetaCyc_GHS6_2671_MONOMER.
- H(+) + dioxygen + NADPH + methane ⇌ methanol + H2O + NADP(+) in the intracellular. methane,NADPH:oxygen oxidoreductase (hydroxylating) (EC 1.14.13.25, 1.14.18.3), encoded by MetaCyc_GHS6_4916_MONOMER or MetaCyc_GHS6_4920_MONOMER.
- H(+) + a pimelyl-[acp] + methanol ⇌ a pimelyl-[acp] methyl ester + H2O in the intracellular. MNXR21513_i (EC 3.1.1.85), no gene assigned.
- H(+) + an enoylpimelyl-[acp] methyl ester + NADPH ⇌ a pimelyl-[acp] methyl ester + NADP(+) in the intracellular. MNXR21512_i (EC 1.3.1.10), no gene assigned.
- 3 H(+) + NADP(+) + divinyl protochlorophyllide a ⇌ NADPH + 131-oxo-magnesium-protoporphyrin IX 13-monomethyl ester in the intracellular. MNXR37828_i (EC 1.14.13.-), no gene assigned.
- 3 H(+) + NADP(+) + 131-oxo-magnesium-protoporphyrin IX 13-monomethyl ester ⇌ NADPH + 131-hydroxy-magnesium-protoporphyrin IX 13-monomethyl ester in the intracellular. MNXR37827_i (EC 1.14.13.-), no gene assigned.
- H2O + NADPH + magnesium-protoporphyrin IX 13-monomethyl ester ⇌ 3 H(+) + NADP(+) + 131-hydroxy-magnesium-protoporphyrin IX 13-monomethyl ester in the intracellular. MNXR52397_i (EC 1.14.13.-), no gene assigned.
- H(+) + a quinone + NADPH ⇌ a quinol + NADP(+) in the intracellular. NADPH:quinone oxidoreductase (EC 1.6.5.10, 1.6.5.2), encoded by MetaCyc_GHS6_845_MONOMER or MetaCyc_GHS6_983_MONOMER or MetaCyc_GHS6_1636_MONOMER or MetaCyc_GHS6_3380_MONOMER or MetaCyc_GHS6_4398_MONOMER.
- a quinone + shikimate ⇌ a quinol + 3-Dehydroshikimate in the intracellular. MNXR64180_i (EC 1.1.5.8), encoded by MetaCyc_GHS6_1631_MONOMER or MetaCyc_GHS6_2730_MONOMER.
- a quinone + (S)-malate ⇌ a quinol + oxaloacetate in the intracellular. MNXR37177_i (EC 1.1.5.4), encoded by MetaCyc_GHS6_259_MONOMER or MetaCyc_GHS6_1688_MONOMER or MetaCyc_GHS6_2696_MONOMER.
- citrate ⇌ acetate + oxaloacetate in the intracellular. citrate oxaloacetate-lyase (forming acetate from the pro-S carboxymethyl group of citrate) (EC 4.1.3.6), encoded by Xaut_1348 or Xaut_1974 or Xaut_4425.
- H(+) + thioredoxin + trioxidosulfanidosulfate(1-) + O-acetyl-L-serine zwitterion ⇌ thioredoxin disulfide + acetate + L-cysteine zwitterion + HSO(3)(-) in the intracellular. O3-acetyl-L-serine:thiosulfate 2-amino-2-carboxyethyltransferase (reducing, L-cysteine-forming) (EC 2.5.1.47, 2.5.1.49, 4.2.99.8), encoded by Xaut_0075 or Xaut_4677 or Xaut_4332.
- acetate + ATP + a [citrate-lyase] (thiol form) ⇌ diphosphate(3-) + AMP + a [citrate-lyase] (acetyl form) in the intracellular. MNXR20224_i (EC 6.2.1.22), no gene assigned.
- S-acetylphosphopantotheine(2-) + a [citrate-lyase] (thiol form) ⇌ D-pantetheine 4'-phosphate + a [citrate-lyase] (acetyl form) in the intracellular. MNXR19391_i (EC 2.3.1.49), no gene assigned.
- 6 H2O + a [citrate-lyase] (acetyl form) ⇌ 6 acetate + a [citrate-lyase] (thiol form) in the intracellular. MNXR20227_i (EC 3.1.2.16), no gene assigned.
- citrate + a [citrate-lyase] (acetyl form) ⇌ a [citrate-lyase] (citryl form) + acetate in the intracellular. MNXR20229_i (EC 2.8.3.10), no gene assigned.
- oxaloacetate + a [citrate-lyase] (acetyl form) ⇌ a [citrate-lyase] (citryl form) in the intracellular. MNXR20228_i (EC 4.1.3.34), encoded by MetaCyc_GHS6_1996_MONOMER.
- H(+) + phenylmercury acetate ⇌ Hg(2+) + benzene + acetate in the intracellular. MNXR20754_i (EC 4.99.1.2), encoded by MetaCyc_GHS6_2932_MONOMER.
- 2 H(+) + acetate + L-selenocysteine zwitterion ⇌ H(+) + O-acetyl-L-serine zwitterion + hydrogen selenide in the intracellular. O3-Acetyl-L-serine acetate-lyase (adding hydrogen sulfide) (EC 2.5.1.47), encoded by MetaCyc_GHS6_75_MONOMER.
- H(+) + NADPH + glutathioselenol(1-) ⇌ NADP(+) + glutathione + hydrogen selenide in the intracellular. MNXR62703_i, no gene assigned.
- hypoglycin A + glutathione ⇌ hypoglycin B + L-cysteinylglycine in the intracellular. MNXR23659_i (EC 2.3.2.2), encoded by MetaCyc_GHS6_189_MONOMER.
- H(+) + NADPH + selenodiglutathione(2-) ⇌ H(+) + NADP(+) + glutathione + glutathioselenol(1-) in the intracellular. MNXR62701_i, no gene assigned.
- H(+) + plastoquinone-9 + NADPH ⇌ plastoquinol-9 + NADP(+) in the intracellular. MNXR62581_i (EC 1.6.5.2), no gene assigned.
- H(+) + mercury(0) + NADP(+) ⇌ Hg(2+) + NADPH in the intracellular. Hg:NADP+ oxidoreductase (EC 1.16.1.1), encoded by MetaCyc_GHS6_802_MONOMER or MetaCyc_GHS6_2932_MONOMER.
- H(+) + a cis-vaccen-2-enoyl-[acp] + NADPH ⇌ a cis-vaccenoyl-[acp] + NADP(+) in the intracellular. MNXR23894_i, no gene assigned.
- H(+) + cis-vaccenate + holo-[acyl-carrier protein] ⇌ a cis-vaccenoyl-[acp] + H2O in the intracellular. MNXR37890_i (EC 3.1.2.14), encoded by MetaCyc_GHS6_1015_MONOMER.
- H(+) + a 3-oxo-cis-vaccenoyl-[acp] + NADPH ⇌ a (R)-3-hydroxy-cis-vaccenoyl-[acp] + NADP(+) in the intracellular. MNXR23892_i (EC 1.1.1.100), no gene assigned.
- a (R)-3-hydroxy-cis-vaccenoyl-[acp] ⇌ a cis-vaccen-2-enoyl-[acp] + H2O in the intracellular. MNXR23893_i (EC 4.2.1.59), no gene assigned.
- H(+) + a 3-oxo-cis-Δ7-tetradecenoyl-[acp] + NADPH ⇌ a 3R-hydroxy cis Δ7-tetradecenoyl-[acp] + NADP(+) in the intracellular. MNXR20965_i (EC 1.1.1.100), no gene assigned.
- a 3R-hydroxy cis Δ7-tetradecenoyl-[acp] ⇌ a trans-Δ3-cis-Δ7-tetradecenoyl-[acp] + H2O in the intracellular. MNXR20966_i (EC 4.2.1.59), no gene assigned.
- H(+) + a trans-Δ3-cis-Δ7-tetradecenoyl-[acp] + NADPH ⇌ a cis-Δ7-tetradecenoyl-[acp] + NADP(+) in the intracellular. MNXR20967_i (EC 1.3.1.10), no gene assigned.
- a 3-oxo-cis-Δ9-hexadecenoyl-[acp] + CO(2) + holo-[acyl-carrier protein] ⇌ a cis-Δ7-tetradecenoyl-[acp] + a malonyl-[acp] in the intracellular. MNXR37316_i (EC 2.3.1.41), encoded by MetaCyc_GHS6_2950_MONOMER or MetaCyc_GHS6_4441_MONOMER.
- CO(2) + a 3-oxo-dodecanoyl-[acp] + holo-[acyl-carrier protein] ⇌ a decanoyl-[acp] + a malonyl-[acp] in the intracellular. MNXR37883_i (EC 2.3.1.41), encoded by MetaCyc_GHS6_2950_MONOMER or MetaCyc_GHS6_4441_MONOMER.
- H(+) + NADH(2-) + a trans-Δ2-decenoyl-[acp] ⇌ a decanoyl-[acp] + NAD(+) in the intracellular. MNXR23951_i (EC 1.3.1.9), no gene assigned.
- H(+) + a decanoyl-[acp] + malonyl-CoA ⇌ CoA + CO(2) + a 3-oxo-dodecanoyl-[acp] in the intracellular. MNXR63795_i (EC 2.3.1.41), encoded by MetaCyc_GHS6_385_MONOMER or MetaCyc_GHS6_1017_MONOMER or MetaCyc_GHS6_1018_MONOMER or MetaCyc_GHS6_3163_MONOMER or MetaCyc_GHS6_3851_MONOMER or MetaCyc_GHS6_2950_MONOMER or MetaCyc_GHS6_4441_MONOMER.
- H(+) + NADPH + a 3-oxo-dodecanoyl-[acp] ⇌ a (R)-3-hydroxydodecanoyl-[acp] + NADP(+) in the intracellular. MNXR23874_i (EC 1.1.1.100), no gene assigned.
- H2O + a trans dodec-2-enoyl-[acp] ⇌ a (R)-3-hydroxydodecanoyl-[acp] in the intracellular. MNXR23875_i (EC 4.2.1.59), no gene assigned.
- H(+) + a 3-oxo-cis-Δ9-hexadecenoyl-[acp] + NADPH ⇌ a 3R-hydroxy cis Δ9-hexadecenoyl-[acp] + NADP(+) in the intracellular. MNXR20969_i (EC 1.1.1.100), no gene assigned.
- a 3R-hydroxy cis Δ9-hexadecenoyl-[acp] ⇌ a trans-Δ3-cis-Δ9-hexadecenoyl-[acp] + H2O in the intracellular. MNXR20970_i (EC 4.2.1.59), no gene assigned.
- (4S)-4-hydroxy-2,3,4,5-tetrahydro-(2S)-dipicolinate + NADPH + H(+) ⇌ (S)-2,3,4,5-tetrahydrodipicolinate(2-) + NADP(+) + H2O in the intracellular. RXN-14014, encoded by MetaCyc_GHS6_361_MONOMER.
- H(+) + NADPH + acetoacetyl-CoA ⇌ (S)-3-hydroxybutanoyl-CoA(4-) + NADP(+) in the intracellular. MNXR61626_i (EC 1.1.1.157), encoded by MetaCyc_GHS6_2179_MONOMER.
- H(+) + NADPH + 5-dehydro-D-gluconate ⇌ L-idonate + NADP(+) in the intracellular. MNXR6719_i (EC 1.1.1.128, 1.1.1.264), encoded by MetaCyc_GHS6_2461_MONOMER.
- H(+) + oxalatosuccinate(3-) + NADPH ⇌ D-threo-isocitrate(3-) + NADP(+) in the intracellular. MNXR5632_i (EC 1.1.1.-, 1.1.1.42), encoded by MetaCyc_GHS6_4626_MONOMER.
- H2O + cis-aconitate(3-) ⇌ D-threo-isocitrate(3-) in the intracellular. MNXR444_i (EC 4.2.1.3), no gene assigned.
- citrate ⇌ D-threo-isocitrate(3-) in the intracellular. RXN-14047, encoded by MetaCyc_GHS6_3898_MONOMER.
- D-threo-isocitrate(3-) ⇌ succinate(2-) + glyoxylate in the intracellular. MNXR3074_i (EC 4.1.3.1), no gene assigned.
- 2 H2O + acetyl-CoA(4-) ⇌ 5 H(+) + CoA + glyoxylate in the intracellular. MNXR22522_i, no gene assigned.
- H2O + ammoniodiacetate ⇌ 2 H(+) + glycine + glyoxylate in the intracellular. MNXR23967_i, no gene assigned.
- H2O + sarcosine + dioxygen ⇌ hydrogen peroxide + methylammonium + glyoxylate in the intracellular. sarcosine:oxygen oxidoreductase (deaminating) (EC 1.4.3.19), encoded by MetaCyc_GHS6_871_MONOMER or MetaCyc_GHS6_872_MONOMER or MetaCyc_GHS6_873_MONOMER or MetaCyc_GHS6_874_MONOMER or MetaCyc_GHS6_4759_MONOMER or MetaCyc_GHS6_4761_MONOMER or MetaCyc_GHS6_4762_MONOMER.
- H2O + dioxygen + pseudooxynicotine ⇌ 4-oxo-4-(pyridin-3-yl)butanal + hydrogen peroxide + methylammonium in the intracellular. pesudooxynicotine oxidase (EC 1.4.3.24), no gene assigned.
- 2 H(+) + NADPH + 4-oxo-4-(pyridin-3-yl)butanoate ⇌ 4-oxo-4-(pyridin-3-yl)butanal + H2O + NADP(+) in the intracellular. 3-succinoylsemialdehyde-pyridine dehydrogenase (EC 1.2.1.83), no gene assigned.
- D-threo-isocitrate(3-) + NADP(+) ⇌ CO(2) + 2-oxoglutarate + NADPH in the intracellular. MNXR3069_i (EC 1.1.1.42), encoded by MetaCyc_GHS6_4626_MONOMER.
- 2 H(+) + a [2-oxoglutarate dehydrogenase E2 protein] N6-lipoyl-L-lysine + 2-oxoglutarate ⇌ a [2-oxoglutarate dehydrogenase E2 protein] N6-S-succinyldihydrolipoyl-L-lysine + CO(2) in the intracellular. MNXR19607_i (EC 1.2.4.2), encoded by MetaCyc_GHS6_156_MONOMER.
- H(+) + a [2-oxoglutarate dehydrogenase E2 protein] N6-dihydrolipoyl-L-lysine + succinyl-CoA ⇌ CoA + a [2-oxoglutarate dehydrogenase E2 protein] N6-S-succinyldihydrolipoyl-L-lysine in the intracellular. MNXR63852_i (EC 2.3.1.61), encoded by MetaCyc_GHS6_3937_MONOMER.
- glycine + a [glycine-cleavage complex H protein] N6-lipoyl-L-lysine ⇌ a [glycine-cleavage complex H protein] N6-aminomethyldihydrolipoyl-L-lysine + CO(2) in the intracellular. MNXR20389_i (EC 1.4.4.2), encoded by MetaCyc_GHS6_2220_MONOMER or MetaCyc_GHS6_2221_MONOMER.
- a [glycine-cleavage complex H protein] N6-aminomethyldihydrolipoyl-L-lysine + (6S)-5,6,7,8-tetrahydrofolate ⇌ a [glycine-cleavage complex H protein] N6-dihydrolipoyl-L-lysine + NH4(+) + (6R)-5,10-methylenetetrahydrofolate in the intracellular. MNXR20390_i (EC 2.1.2.10), encoded by MetaCyc_GHS6_933_MONOMER or MetaCyc_GHS6_1430_MONOMER or MetaCyc_GHS6_2224_MONOMER or MetaCyc_GHS6_3214_MONOMER or MetaCyc_GHS6_3217_MONOMER.
- H(+) + NADH(2-) + a [glycine-cleavage complex H protein] N6-lipoyl-L-lysine ⇌ a [glycine-cleavage complex H protein] N6-dihydrolipoyl-L-lysine + NAD(+) in the intracellular. MNXR23378_i (EC 1.8.1.4), encoded by MetaCyc_GHS6_159_MONOMER or MetaCyc_GHS6_3940_MONOMER.
- H(+) + NADH(2-) + a trans dodec-2-enoyl-[acp] ⇌ a dodecanoyl-[acp] + NAD(+) in the intracellular. MNXR23952_i (EC 1.3.1.9), no gene assigned.
- H(+) + a dodecanoyl-[acp] + malonyl-CoA ⇌ CoA + CO(2) + a 3-oxo-myristoyl-[acp] in the intracellular. MNXR63796_i (EC 2.3.1.41), encoded by MetaCyc_GHS6_385_MONOMER or MetaCyc_GHS6_1017_MONOMER or MetaCyc_GHS6_1018_MONOMER or MetaCyc_GHS6_3163_MONOMER or MetaCyc_GHS6_3851_MONOMER or MetaCyc_GHS6_2950_MONOMER or MetaCyc_GHS6_4441_MONOMER.
- H(+) + glycine + succinyl-CoA ⇌ CoA + CO(2) + 5-aminolevulinate in the intracellular. MNXR61836_i (EC 2.3.1.37), encoded by MetaCyc_GHS6_2148_MONOMER.
- H(+) + pyruvate + a [pyruvate dehydrogenase E2 protein] N6-lipoyl-L-lysine ⇌ CO(2) + a [pyruvate dehydrogenase E2 protein] N6-S-acetyldihydrolipoyl-L-lysine in the intracellular. MNXR24112_i (EC 1.2.4.1), encoded by MetaCyc_GHS6_3936_MONOMER or MetaCyc_GHS6_214_MONOMER or MetaCyc_GHS6_3934_MONOMER or MetaCyc_GHS6_4091_MONOMER.
- Thiamine diphosphate + a [pyruvate dehydrogenase E2 protein] N6-S-acetyldihydrolipoyl-L-lysine ⇌ a [pyruvate dehydrogenase E2 protein] N6-lipoyl-L-lysine + 2-Hydroxyethyl-ThPP in the intracellular. MNXR62612_i, encoded by MetaCyc_GHS6_3936_MONOMER or MetaCyc_GHS6_214_MONOMER or MetaCyc_GHS6_3934_MONOMER or MetaCyc_GHS6_4091_MONOMER.
- H(+) + NADH(2-) + a [pyruvate dehydrogenase E2 protein] N6-lipoyl-L-lysine ⇌ a [pyruvate dehydrogenase E2 protein] N6-dihydrolipoyl-L-lysine + NAD(+) in the intracellular. MNXR24110_i (EC 1.8.1.4), encoded by MetaCyc_GHS6_3936_MONOMER.
- CoA + a [pyruvate dehydrogenase E2 protein] N6-S-acetyldihydrolipoyl-L-lysine ⇌ a [pyruvate dehydrogenase E2 protein] N6-dihydrolipoyl-L-lysine + acetyl-CoA(4-) in the intracellular. MNXR24111_i (EC 2.3.1.12), encoded by MetaCyc_GHS6_3936_MONOMER.
- 3 H(+) + acetyl-CoA(4-) + 3-hydroxyadipyl-CoA ⇌ CoA + 2-[(1R,6S)-1,6-dihydroxycyclohexa-2,4-dien-1-yl]acetyl-coA + 2 H2O in the intracellular. MNXR55229_i, encoded by MetaCyc_GHS6_918_MONOMER or MetaCyc_GHS6_1415_MONOMER or MetaCyc_GHS6_1715_MONOMER or MetaCyc_GHS6_1873_MONOMER or MetaCyc_GHS6_2511_MONOMER or MetaCyc_GHS6_2963_MONOMER or MetaCyc_GHS6_3340_MONOMER or MetaCyc_GHS6_3384_MONOMER or MetaCyc_GHS6_4350_MONOMER or MetaCyc_GHS6_4396_MONOMER.